C4 photosynthetic carbon assimilation cycle, PEPCK type in Pseudomonas putida KT2440
Subsystem of RA7 (SystemsBioinformatics/pub-data), a genome-scale metabolic model of Pseudomonas putida KT2440. It holds 4 reactions and 5 genes.

- (S)-malate + NADP+ => CO2 + NADPH + pyruvate in the system. malate dehydrogenase (oxaloacetate-decarboxylating) (NADP+) (EC 1.1.1.40), encoded by PP_5085.
- 2-oxoglutarate + L-alanine <=> L-glutamate + pyruvate in the system. alanine:2-oxoglutarate aminotransferase;alanine aminotransferase;L-alanine:2-oxoglutarate aminotransferase;alanine transaminase;glutamatemdashpyruvate aminotransferase (EC 2.6.1.2), encoded by PP_0817 or PP_1872.
- hydrogencarbonate + H+ <=> CO2 + H2O in the system. carbonate dehydratase;beta-carbonic anhydrase (EC 4.2.1.1), encoded by PP_0100. PMID 2433278.
- hydrogencarbonate + phosphoenolpyruvate => oxaloacetate + phosphate in the system. phosphoenolpyruvate carboxylase (EC 4.1.1.31), encoded by PP_1505.